One subsystem of AGORA2 Intestinimonas nov ERR171285, a genome-scale metabolic model of Intestinimonas nov ERR171285, version 2.01: 10 reactions and 10 genes.
Reactions are grouped by the subsystem they have in other AGORA2 strains.

1. 4-amino-4-deoxychorismate synthase, EC 2.6.1.85
   chorismate + L-glutamine → 4-amino-4-deoxychorismate + L-glutamate  (cytoplasm)
   Genes: ERR171285.contigs.RAST.CDS.1408

2. alkaline phosphatase (Dihydroneopterin), EC 3.1.3.1
   7,8-dihydroneopterin 3-triphosphate(4-) + 3 H2O → Dihydroneopterin + 2 H+ + 3 phosphate  (cytoplasm)
   Genes: ERR171285.contigs.RAST.CDS.1188 or ERR171285.contigs.RAST.CDS.3024

3. dihydrofolate reductase, EC 1.5.1.3
   7,8-Dihydrofolate + NADP+ ⇌ Folate + NADPH  (cytoplasm)
   Genes: ERR171285.contigs.RAST.CDS.42 or ERR171285.contigs.RAST.CDS.266

4. Dihydrofolate Reductase, EC 1.5.1.3
   7,8-Dihydrofolate + H+ + NADPH ⇌ NADP+ + 5,6,7,8-Tetrahydrofolate  (cytoplasm)
   Genes: ERR171285.contigs.RAST.CDS.266 or ERR171285.contigs.RAST.CDS.42

5. Formate-Tetrahydrofolate Ligase, EC 6.3.2.17
   ATP + Formate + 5,6,7,8-Tetrahydrofolate → 10-Formyltetrahydrofolate + ADP + phosphate  (cytoplasm)
   Genes: ERR171285.contigs.RAST.CDS.1937

6. Methenyltetrahydrofolate Cyclohydrolase, EC 3.5.4.9
   H2O + 5,10-Methenyltetrahydrofolate ⇌ 10-Formyltetrahydrofolate + H+  (cytoplasm)
   Genes: ERR171285.contigs.RAST.CDS.1937 or (ERR171285.contigs.RAST.CDS.1939 and ERR171285.contigs.RAST.CDS.1939)

7. Formiminotetrahydrofolate Cyclodeaminase (Ec 4.3.1.4), EC 3.2.1.18
   5-Formiminotetrahydrofolate + 2 H+ ⇌ 5,10-Methenyltetrahydrofolate + Ammonium  (cytoplasm)
   Genes: ERR171285.contigs.RAST.CDS.1938

8. Methylenetetrahydrofolate Dehydrogenase (NADP), EC 1.5.1.5
   5,10-Methylenetetrahydrofolate + NADP+ ⇌ 5,10-Methenyltetrahydrofolate + NADPH  (cytoplasm)
   Genes: ERR171285.contigs.RAST.CDS.1939 and ERR171285.contigs.RAST.CDS.1939

9. 5-Formethyltetrahydrofolate Cyclo-Ligase, EC 6.3.3.2
   5-formyltetrahydrofolate(2-) + ATP → ADP + 5,10-Methenyltetrahydrofolate + phosphate  (cytoplasm)
   Genes: ERR171285.contigs.RAST.CDS.3194

10. methylenetetrahydrofolate reductase NADPH2, EC 1.5.1.20
   5-Methyltetrahydrofolate + NADP+ ⇌ 2 H+ + 5,10-Methylenetetrahydrofolate + NADPH  (cytoplasm)
   Genes: ERR171285.contigs.RAST.CDS.1155

Genes: ERR171285.contigs.RAST.CDS.1408, ERR171285.contigs.RAST.CDS.1188, ERR171285.contigs.RAST.CDS.3024, ERR171285.contigs.RAST.CDS.42, ERR171285.contigs.RAST.CDS.266, ERR171285.contigs.RAST.CDS.1938, ERR171285.contigs.RAST.CDS.3194, ERR171285.contigs.RAST.CDS.1937, ERR171285.contigs.RAST.CDS.1155, ERR171285.contigs.RAST.CDS.1939

Subsystem: Folate metabolism